One subsystem of Path2Models BMID000000140899, a genome-scale metabolic model of Streptococcus suis (strain SC84): 2 reactions and 2 genes.
The model assigns no subsystems; reactions are grouped by the KEGG pathway of their KEGG reaction, so a group may be only a fragment of its pathway. Arrows are two-way because the pipeline did not curate directions.

1. L-tyrosine:2-oxoglutarate aminotransferase, EC 2.6.1.1, 2.6.1.5, 2.6.1.57, 2.6.1.9
   2-oxoglutarate + L-tyrosine zwitterion <-> 3-(4-hydroxyphenyl)pyruvate + L-glutamate  (intracellular)
   Genes: SSUSC84_0728

2. all-trans-octaprenyl-diphosphate:4-hydroxybenzoate 3-octaprenyltransferase, EC 2.5.1.-, 2.5.1.39
   4-hydroxybenzoate + all-trans-Octaprenyl diphosphate <-> diphosphate(3-) + 4-hydroxy-3-octaprenylbenzoate  (intracellular)
   Genes: MetaCyc_GJFC_1657_MONOMER

Genes: SSUSC84_0728, MetaCyc_GJFC_1657_MONOMER

Subsystem: Ubiquinone and other terpenoid-quinone biosynthesis